One subsystem of 102148.0 (lanl/friendlyNets), a genome-scale metabolic model of Solobacterium moorei: 11 reactions and 10 genes.
The model file names no subsystems; reactions are grouped by the subsystem or pathway that their identifiers have in BiGG, VMH, KEGG or MetaCyc, so a group may be only a fragment of its pathway.

- 5-Methylthioadenosine + H2O ⇌ Adenine + 5-Methylthio-D-ribose in the cytosol. Methylthioadenosine methylthioribohydrolase (EC 3.2.2.16, 3.2.2.9), encoded by WP_118764398.1 and WP_118764398.1.
- S-Adenosyl-homocysteine + H2O ⇌ Adenine + S-Ribosylhomocysteine in the cytosol. S-Adenosyl-L-homocysteine homocysteinylribohydrolase (EC 3.2.2.9), encoded by WP_118764398.1.
- H2O + ATP + L-Methionine → S-Adenosyl-L-methionine + Phosphate + PPi + H+ in the cytosol. ATP:L-methionine S-adenosyltransferase (EC 2.5.1.6), encoded by WP_118764902.1.
- DNA cytosine + S-Adenosyl-L-methionine → DNA 5-methylcytosine + S-Adenosyl-homocysteine + H+ in the cytosol. S-Adenosyl-L-methionine:DNA (cytosine-5-)-methyltransferase (EC 2.1.1.37), encoded by WP_118764781.1.
- H2O + S-Adenosyl-homocysteine ⇌ Homocysteine + Adenosine in the cytosol. S-Adenosyl-L-homocysteine hydrolase (EC 3.3.1.1), encoded by WP_118764822.1.
- H2O + L-Methionine + trdox ⇌ L-Methionine S-oxide + trdrd in the cytosol. L-methionine:oxidized-thioredoxin S-oxidoreductase (EC 1.8.4.13, 1.8.4.14), encoded by WP_147335254.1 or WP_118765185.1.
- Dehydroalanine + H2O → L-Serine in the cytosol. L-Serine hydro-lyase (deaminating) (EC 4.3.1.17), no gene assigned.
- Acetyl-CoA + L-Serine → CoA + O-Acetyl-L-serine in the cytosol. acetyl-CoA:L-serine O-acetyltransferase (EC 2.3.1.30), encoded by WP_118765108.1.
- H2S + O-Acetyl-L-serine → Acetate + L-Cysteine in the cytosol. O3-acetyl-L-serine:hydrogen-sulfide 2-amino-2-carboxyethyltransferase (EC 2.5.1.47, 2.5.1.65), encoded by WP_118765107.1.
- 2-Oxoglutarate + L-Cysteine ⇌ Mercaptopyruvate + L-Glutamate in the cytosol. L-Cysteine:2-oxoglutarate aminotransferase (EC 2.6.1.1, 2.6.1.3), encoded by WP_118764489.1 or WP_118765031.1.
- 2-Oxoglutarate + L-Cysteine → D-Glutamate + Mercaptopyruvate in the cytosol. L-cysteine:2-oxoglutarate aminotransferase (EC 2.6.1.1), no gene assigned.

Subsystem: Cysteine and methionine metabolism